Glutamate metabolism in Prevotella melaninogenica ATCC 25845
Subsystem of AGORA 1.03 Prevotella melaninogenica ATCC 25845, a genome-scale metabolic model of Prevotella melaninogenica ATCC 25845. It holds 6 reactions and 8 genes.

1. glutamate racemase (GLUR), EC 5.1.1.3
   D-Glutamate ⇌ L-glutamate(1-)  (cytosol)
   Genes: 553174.3.peg.233

2. Glutamine Synthetase (GLNS), EC 6.3.1.2
   ATP + L-glutamate(1-) + Ammonium → ADP + L-glutamine + proton + hydrogenphosphate  (cytosol)
   Genes: 553174.3.peg.1207 or 553174.3.peg.2289

3. glutaminase (GLUN), EC 1.4.1.13, 1.4.7.1, 3.5.1.2
   L-glutamine + Water → L-glutamate(1-) + Ammonium  (cytosol)
   Genes: g.2241.peg.257

4. glutamate dehydrogenase (NADP) (GLUDy), EC 1.4.1.13, 1.4.1.3, 1.4.1.4
   L-glutamate(1-) + Water + Nicotinamide adenine dinucleotide phosphate ⇌ 2-Oxoglutarate + proton + Nicotinamide adenine dinucleotide phosphate - reduced + Ammonium  (cytosol)
   Genes: 553174.3.peg.1297 or 553174.3.peg.1879

5. L-Glutamate:NADP+ oxidoreductase (transaminating) (GLUOX)
   2 L-glutamate(1-) + Nicotinamide adenine dinucleotide phosphate ⇌ 2-Oxoglutarate + L-glutamine + proton + Nicotinamide adenine dinucleotide phosphate - reduced  (cytosol)
   Genes: g.2241.peg.1138 and unknown gene

6. glutamate synthase (NADPH) (GLUSy), EC 1.4.1.13
   2-Oxoglutarate + L-glutamine + proton + Nicotinamide adenine dinucleotide phosphate - reduced → 2 L-glutamate(1-) + Nicotinamide adenine dinucleotide phosphate  (cytosol)
   Genes: 553174.3.peg.1433